Nicotinate and nicotinamide metabolism in Prevotella amnii DSM 23384 = JCM 14753
Subsystem of 1122979.3 (emmamglass/bacterialvaginosis_interactions), a genome-scale metabolic model of Prevotella amnii DSM 23384 = JCM 14753. It holds 16 reactions and 18 genes.
The model file names no subsystems; reactions are grouped by the subsystem or pathway that their identifiers have in BiGG, VMH, KEGG or MetaCyc, so a group may be only a fragment of its pathway.
The model names genes by KEGG entries, such as pbt:ING2E5B_0323. These are probably homologs, not this organism's own genes.

1. NAD diphosphatase (rxn38181_c), EC 3.6.1.22, 3.6.1.9
   H2O + NAD -> AMP + 2 H+ + Nicotinamide ribonucleotide  (cytosol)
   Genes: pbt:ING2E5B_0323 or pje:CRM71_04505

2. Nicotinamide ribonucleotide phosphohydrolase (rxn30860_c), EC 3.1.3.5
   Nicotinamide ribonucleotide + H2O <-> N-Ribosylnicotinamide + Phosphate  (cytosol)
   Genes: pfus:ADJ77_00860 or pje:CRM71_02125 or dun:FDZ78_08885 or mfn:Ga0123462_0850 or mim:AKG07_17065

3. N-Ribosylnicotinamide:orthophosphate ribosyltransferase (rxn01646_c), EC 2.4.2.1
   Phosphate + N-Ribosylnicotinamide <-> H+ + Nicotinamide + Ribose 1-phosphate  (cytosol)
   Genes: pmz:HMPREF0659_A5845

4. Nicotinamidase (rxn38280_c), EC 3.5.1.19, 3.5.1.4
   Nicotinamide + H2O <-> Niacin + NH3  (cytosol)
   Genes: pmz:HMPREF0659_A5518

5. Nicotinate Phosphoribosyltransferase (rxn31946_c), EC 2.4.2.11
   PPi + Nicotinate ribonucleotide <-> PRPP + Niacin  (cytosol)
   Genes: pfus:ADJ77_03165

6. Nicotinate-Nucleotide:Pyrophosphate Phosphoribosyltransferase (Carboxylating) (rxn02402_c), EC 2.4.2.19
   H+ + PRPP + Quinolinate -> CO2 + PPi + Nicotinate ribonucleotide  (cytosol)

7. Nicotinate D-ribonucleotide phosphohydrolase (rxn02400_c), EC 3.1.3.5
   Nicotinate ribonucleotide + H2O -> Nicotinate D-ribonucleoside + Phosphate  (cytosol)
   Genes: pfus:ADJ77_00860 or pje:CRM71_02125 or dun:FDZ78_08885 or mfn:Ga0123462_0850 or mim:AKG07_17065

8. Nicotinate D-ribonucleoside:orthophosphate ribosyltransferase (rxn01647_c), EC 2.4.2.1
   Nicotinate D-ribonucleoside + Phosphate <-> H+ + Niacin + Ribose 1-phosphate  (cytosol)
   Genes: pmz:HMPREF0659_A5845

9. Nicotinamide-D-ribonucleotide amidohydrolase (rxn01669_c), EC 3.5.1.42
   H2O + Nicotinamide ribonucleotide <-> NH3 + Nicotinate ribonucleotide  (cytosol)
   Genes: pdn:HMPREF9137_2324

10. Deamino-NAD+ nucleotidohydrolase (rxn02154_c), EC 3.6.1.22, 3.6.1.9
   Deamido-NAD + H2O <-> AMP + 2 H+ + Nicotinate ribonucleotide  (cytosol)
   Genes: pbt:ING2E5B_0323 or pje:CRM71_04505

11. Atp:Nicotinamide-Nucleotide Adenylyltransferase, Nucleus (rxn35310_c), EC 2.7.7.1, 2.7.7.18
   ATP + Nicotinate ribonucleotide -> PPi + Deamido-NAD  (cytosol)
   Genes: gdj:Gdia_1083 or pdn:HMPREF9137_0828

12. Nad(+) Synthase (Glutamine-Hydrolysing) (rxn33083_c), EC 6.3.5.1
   H2O + ATP + L-Glutamine + Deamido-NAD -> NAD + PPi + AMP + L-Glutamate + 2 H+  (cytosol)
   Genes: pdn:HMPREF9137_1250

13. Atp:Nicotinamide-Nucleotide Adenylyltransferase, Nucleus (rxn35311_c), EC 2.7.7.1, 2.7.7.18
   ATP + Nicotinamide ribonucleotide <-> NAD + PPi  (cytosol)
   Genes: gdj:Gdia_1083 or pdn:HMPREF9137_0828

14. Rxnbwi-19.X (rxn38696_c), EC 2.7.1.23
   ATP + NAD <-> NADP + ADP + H+  (cytosol)
   Genes: pmz:HMPREF0659_A5148

15. L-Aspartate Oxidase (rxn20003_c), EC 1.4.3.16
   O2 + L-Aspartate -> H2O2 + Iminoaspartate  (cytosol)
   Genes: pdn:HMPREF9137_0204

16. Quinolinate Synthase (rxn20661_c), EC 2.5.1.72
   Iminoaspartate + Glycerone-phosphate -> Quinolinate + 2 H2O + Phosphate + H+  (cytosol)
   Genes: pdn:HMPREF9137_0205 or saga:M5M_19155

Genes: pfus:ADJ77_00860, pje:CRM71_02125, dun:FDZ78_08885, mfn:Ga0123462_0850, mim:AKG07_17065, pmz:HMPREF0659_A5518, pdn:HMPREF9137_2324, pbt:ING2E5B_0323, pje:CRM71_04505, pdn:HMPREF9137_0205, saga:M5M_19155, pdn:HMPREF9137_1250, pfus:ADJ77_03165, gdj:Gdia_1083, pdn:HMPREF9137_0828, pmz:HMPREF0659_A5148, pdn:HMPREF9137_0204, pmz:HMPREF0659_A5845